One subsystem of Path2Models BMID000000142499, a genome-scale metabolic model of Candidatus Kinetoplastibacterium galatii TCC219: 4 reactions and 3 genes.
The model assigns no subsystems; reactions are grouped by the KEGG pathway of their KEGG reaction, so a group may be only a fragment of its pathway. Arrows are two-way because the pipeline did not curate directions.

- 2-oxoglutarate + L-phenylalanine ⇌ keto-phenylpyruvate + L-glutamate in the intracellular. L-Phenylalanine:2-oxoglutarate aminotransferase (EC 2.6.1.1, 2.6.1.24, 2.6.1.42, 2.6.1.5, 2.6.1.57, 2.6.1.58, 2.6.1.60, 2.6.1.7, 2.6.1.9), encoded by ST1E_0535 or ST1E_0251 or ST1E_0771.
- H2O + NAD(+) + L-phenylalanine ⇌ H(+) + NADH(2-) + NH4(+) + keto-phenylpyruvate in the intracellular. L-phenylalanine:NAD+ oxidoreductase (deaminating) (EC 1.4.1.20, 1.4.1.9), encoded by ST1E_0251 or ST1E_0535 or ST1E_0771.
- H2O + dioxygen + L-phenylalanine ⇌ NH4(+) + keto-phenylpyruvate + hydrogen peroxide in the intracellular. L-Phenylalanine:oxygen oxidoreductase (deaminating) (EC 1.4.3.2), encoded by ST1E_0251 or ST1E_0535 or ST1E_0771.
- pyruvate + L-phenylalanine ⇌ keto-phenylpyruvate + L-alanine zwitterion in the intracellular. L-phenylalanine:pyruvate aminotransferase (EC 2.6.1.58), encoded by ST1E_0251 or ST1E_0535 or ST1E_0771.

Subsystem: Phenylalanine metabolism